Path2Models BMID000000140762: Butanoate metabolism
Organism: Chlorobium phaeobacteroides (strain DSM 266)
9 reactions and 15 genes.
The model assigns no subsystems; reactions are grouped by the KEGG pathway of their KEGG reaction, so a group may be only a fragment of its pathway. Arrows are two-way because the pipeline did not curate directions.

- 2 H(+) + NADH(2-) + succinate(2-) <=> 4-oxobutanoate + H2O + NAD(+) in the intracellular. Succinate-semialdehyde:NAD+ oxidoreductase (EC 1.2.1.16, 1.2.1.24), encoded by Cpha266_2070. KEGG R00713.
- H(+) + NADH(2-) + butanal <=> butan-1-ol + NAD(+) in the intracellular. R03544 (EC 1.1.1.-), encoded by Cpha266_1004. KEGG R03544.
- H(+) + butanal + NADPH <=> butan-1-ol + NADP(+) in the intracellular. R03545 (EC 1.1.1.-), encoded by Cpha266_1004. KEGG R03545.
- 2 H(+) + succinate(2-) + NADPH <=> 4-oxobutanoate + H2O + NADP(+) in the intracellular. Succinate-semialdehyde:NADP+ oxidoreductase (EC 1.2.1.16, 1.2.1.79), encoded by Cpha266_2070. KEGG R00714.
- H(+) + butanoyl-CoA + NADPH <=> butanal + CoA + NADP(+) in the intracellular. butanal:NADP+ oxidoreductase (CoA-acylating) (EC 1.2.1.10, 1.2.1.57), no gene assigned. KEGG R01173.
- succinate(2-) + Ubiquinone <=> Ubiquinol + fumarate(2-) in the intracellular. Succinate:ubiquinone oxidoreductase (EC 1.3.5.1), encoded by Cpha266_0100 or Cpha266_0101 or Cpha266_0102 or Cpha266_0175 or Cpha266_0176 or Cpha266_0177. KEGG R02164.
- H(+) + 2 pyruvate <=> CO(2) + 2-acetyllactate in the intracellular. pyruvate:pyruvate acetaldehydetransferase (decarboxylating) (EC 2.2.1.6, 4.1.3.18), encoded by Cpha266_0852 or Cpha266_0853 or MetaCyc_GHX4_868_MONOMER or MetaCyc_GHX4_869_MONOMER. KEGG R00006, R00226.
- H(+) + CO(2) + reduced ferredoxin + acetyl-CoA(4-) <=> CoA + oxidized ferredoxin + pyruvate in the intracellular. pyruvate:ferredoxin 2-oxidoreductase (CoA-acetylating) (EC 1.2.7.-, 1.2.7.1), encoded by Cpha266_0571 or Cpha266_0726 or Cpha266_1632. KEGG R01196.
- CoA + pyruvate <=> acetyl-CoA(4-) + formate in the intracellular. Acetyl-CoA:formate C-acetyltransferase (EC 1.97.1.4, 2.3.1.54), encoded by Cpha266_0726 or Cpha266_1632. KEGG R00212.

Genes: Cpha266_2070, Cpha266_0852, Cpha266_0853, MetaCyc_GHX4_868_MONOMER, MetaCyc_GHX4_869_MONOMER, Cpha266_1004, Cpha266_0571, Cpha266_0726, Cpha266_1632, Cpha266_0100, Cpha266_0101, Cpha266_0102, Cpha266_0175, Cpha266_0176, Cpha266_0177